model (C-CoMP-STC/GEM-mit1002): Amino sugar and nucleotide sugar metabolism
Organism: an organism or community that the file does not name
7 reactions and 4 genes.
The model file names no subsystems; reactions are grouped by the subsystem or pathway that their identifiers have in BiGG, VMH, KEGG or MetaCyc, so a group may be only a fragment of its pathway.

1. N-acetylmuramate 6-phosphate hydro-lyase (N-acetyl-D-glucosamine 6-phosphate forming) (rxn08044_c0), EC 4.2.1.126
   H2O + MurNAc 6-phosphate <=> H+ + D-Lactate + N-Acetyl-D-glucosamine 6-phosphate  (cytosol)
   Genes: GCF_001077695.1_assembly_NZ_JXRW01000035.1_30_CDS

2. N-Acetyl-D-glucosamine-6-phosphate amidohydrolase (rxn01484_c0), EC 3.5.1.25
   H2O + N-Acetyl-D-glucosamine 6-phosphate <=> Acetate + D-Glucosamine phosphate  (cytosol)
   Genes: GCF_001077695.1_assembly_NZ_JXRW01000003.1_2_CDS

3. D-Glucosamine 1-phosphate 1,6-phosphomutase (rxn01485_c0), EC 5.4.2.10
   D-Glucosamine1-phosphate <=> D-Glucosamine phosphate  (cytosol)
   Genes: GCF_001077695.1_assembly_NZ_JXRW01000046.1_32_CDS

4. N-Acetyl-D-glucosamine 1-phosphate 1,6-phosphomutase (rxn01505_c0), EC 5.4.2.3
   N-Acetyl-D-glucosamine 6-phosphate => N-Acetyl-D-glucosamine1-phosphate  (cytosol)

5. UTP:N-acetyl-alpha-D-glucosamine-1-phosphate uridylyltransferase (rxn00293_c0), EC 2.7.7.23
   UTP + N-Acetyl-D-glucosamine1-phosphate => UDP-N-acetylglucosamine + PPi  (cytosol)

6. Phosphoenolpyruvate:UDP-N-acetyl-D-glucosamine 1-carboxyvinyl-transferase (rxn00461_c0), EC 2.5.1.7
   UDP-N-acetylglucosamine + Phosphoenolpyruvate => Phosphate + UDP-N-acetylglucosamine enolpyruvate  (cytosol)
   Genes: GCF_001077695.1_assembly_NZ_JXRW01000005.1_73_CDS

7. UDP-N-acetylmuramate:NADP+ oxidoreductase (rxn02285_c0), EC 1.1.1.158, 1.3.1.98
   NADPH + H+ + UDP-N-acetylglucosamine enolpyruvate => NADP + UDP-MurNAc  (cytosol)

Genes: GCF_001077695.1_assembly_NZ_JXRW01000003.1_2_CDS, GCF_001077695.1_assembly_NZ_JXRW01000035.1_30_CDS, GCF_001077695.1_assembly_NZ_JXRW01000005.1_73_CDS, GCF_001077695.1_assembly_NZ_JXRW01000046.1_32_CDS